Path2Models BMID000000142339: D-Glutamine and D-glutamate metabolism
Organism: Mycobacterium canettii CIPT 140070017
6 reactions and 10 genes.
The model assigns no subsystems; reactions are grouped by the KEGG pathway of their KEGG reaction, so a group may be only a fragment of its pathway. Arrows are two-way because the pipeline did not curate directions.

- H(+) + ADP + phosphate + UDP-N-acetylmuramoyl-L-alanyl-D-glutamate(4-) <=> UDP-N-acetylmuramoyl-L-alaninate(3-) + ATP + D-glutamate in the intracellular. UDP-N-acetylmuramoyl-L-alanine:D-glutamate ligase(ADP-forming) (EC 6.3.2.9), encoded by BN45_50482.
- L-glutamate <=> D-glutamate in the intracellular. glutamate racemase (EC 5.1.1.3), encoded by BN45_30420.
- H(+) + UDP-N-acetylmuramoyl-L-alaninate(3-) + ADP + phosphate <=> ATP + L-alanine zwitterion + UDP-N-acetyl-alpha-D-muramate in the intracellular. UDP-N-acetylmuramate:L-alanine ligase (ADP-forming) (EC 6.3.2.8), encoded by BN45_50478.
- H2O + L-glutamine zwitterion <=> NH4(+) + L-glutamate in the intracellular. L-Glutamine amidohydrolase (EC 1.4.1.13, 1.4.7.1, 3.5.1.2, 3.5.1.38, 4.3.3.6, 6.3.5.4, 6.3.5.5), encoded by BN45_50144 or BN45_50548 or BN45_50550 or BN45_51258.
- H2O + NAD(+) + L-glutamate <=> H(+) + NADH(2-) + NH4(+) + 2-oxoglutarate in the intracellular. L-glutamate:NAD+ oxidoreductase (deaminating) (EC 1.4.1.2, 1.4.1.3, 1.4.1.4), encoded by BN45_50860 or BN45_110234 or BN45_110235.
- H2O + NADP(+) + L-glutamate <=> H(+) + NH4(+) + 2-oxoglutarate + NADPH in the intracellular. L-Glutamate:NADP+ oxidoreductase (deaminating) (EC 1.4.1.13, 1.4.1.2, 1.4.1.3, 1.4.1.4), encoded by BN45_110234 or BN45_110235 or BN45_50860.